iRno_heart (BonnieDougherty/Cardiotoxicity): Central carbon metabolism
Organism: an organism or community that the file does not name
122 reactions and 143 genes.

1. RCR10028, EC 4.2.1.3
   citrate ⇌ isocitrate  (cytosol)
   Genes: 50655 or 64831
   Evidence: PMID 15263083, 16511074, 10419470, 17244191, 17244192

2. RCR11657, EC 1.1.1.42
   isocitrate + NADP+ → AKG + CO2 + H+ + NADPH  (cytosol)
   Genes: 24479 or 361596
   Evidence: PMID 10521434, 15173171

3. RCR11667, EC 1.1.1.42
   H+ + NADPH + oxalosuccinate ⇌ isocitrate + NADP+  (cytosol)
   Genes: 24479 or 361596
   Evidence: PMID 10521434, 16489927, 9866202

4. RCR10083, EC 1.1.1.27
   H+ + NADH + pyruvate ⇌ L-lactate + NAD+  (compartment p)
   Genes: 24534 or 29634 or 691172 or 369018
   Evidence: PMID 12042361, 17045662, 7449128, 9927705

5. RCR10105, EC 4.2.1.2
   fumarate + H2O ⇌ malate  (cytosol)
   Genes: 24368
   Evidence: PMID 7287666

6. RCR10164, EC 1.1.1.37
   H+ + NADH + OAA ⇌ malate + NAD+  (cytosol)
   Genes: 24551 or 316444
   Evidence: PMID 6625603, 7305925

7. RCR11070, EC 1.1.1.38, 1.1.1.40
   malate + NADP+ → CO2 + H+ + NADPH + pyruvate  (cytosol)
   Genes: 24552 or 363110
   Evidence: PMID 15989682, 16171388, 1935931, 4407365, 4778267, 7757881, 8106447

8. RCR10441, EC 1.1.1.27
   H+ + NADH + pyruvate ⇌ L-lactate + NAD+  (cytosol)
   Genes: 24534 or 29634 or 691172 or 369018
   Evidence: PMID 12042361, 17045662, 7449128, 9927705

9. RCR21044, EC 1.1.2.4
   2 ferricytochrome C [mitochondrion] + L-lactate [cytosol] → 2 ferrocytochrome C [mitochondrion] + 2 H+ [cytosol] + pyruvate [cytosol]
   Genes: 307858 or 363629

10. RCR11085, EC 1.1.2.4
   D-lactate + NAD+ ⇌ H+ + NADH + pyruvate  (cytosol)
   Genes: 307858

11. RCR10106, EC 4.2.1.3
   cis-aconitate + H2O ⇌ citrate  (mitochondrion)
   Genes: 50655 or 79250
   Evidence: PMID 15263083, 16511074

12. RCR11661, EC 2.3.3.1, 2.3.3.3
   citrate + CoA ⇌ acetyl-CoA + H2O + OAA  (mitochondrion)
   Genes: 170587
   Evidence: PMID 12549038

13. RCR11660, EC 1.1.1.37
   H+ + NADH + OAA ⇌ malate + NAD+  (mitochondrion)
   Genes: 81829
   Evidence: PMID 6625603, 7305925

14. RCR10281, EC 1.1.1.38, 1.1.1.39
   malate + NAD+ → CO2 + H+ + NADH + pyruvate  (mitochondrion)
   Genes: 307270 or 361602
   Evidence: PMID 15989682, 16171388, 4407365, 4778267, 7757881, 8106447

15. RCR10275, EC 1.2.4.1, 2.3.1.12, 1.8.1.4, 1.2.1.51
   CoA + NAD+ + pyruvate → acetyl-CoA + CO2 + H+ + NADH  (mitochondrion)
   Genes: (117098 or 29554) and 289950 and 81654 and 298942
   Evidence: PMID 11079566, 2643922, 8548923

16. RCR10446, EC 1.2.4.1
   lipoamide + pyruvate → CO2 + S-acetyldihydrolipoamide  (mitochondrion)
   Genes: (117098 or 29554) and 289950
   Evidence: PMID 18032470, 2323578, 2748588

17. RCR14187, EC 2.3.1.12
   CoA + S-acetyldihydrolipoamide → acetyl-CoA + dihydrolipoamide  (mitochondrion)
   Genes: (117098 or 29554) and 289950 and 81654 and 298942
   Evidence: PMID 12108679, 14741190

18. RCR14482, EC 2.3.1.61
   CoA + S-succinyldihydrolipoamide ⇌ dihydrolipoamide + succinyl-CoA  (mitochondrion)
   Genes: 299201
   Evidence: PMID 8076640, 9620315

19. RCR11658, EC 2.8.3.5
   acetoacetate + succinyl-CoA → acetoacetyl-CoA + succinate  (mitochondrion)
   Genes: 690163 or 366463
   Evidence: PMID 8751852, 10964512, 11756565

20. RCR11662, EC 6.2.1.4
   CoA + GTP + succinate ⇌ GDP + Pi + succinyl-CoA  (mitochondrion)
   Genes: 114597 and (361071 or 362404)
   Evidence: PMID 2943604, 3422742, 3956747, 9765291

21. RCR11663, EC 6.2.1.5
   ADP + Pi + succinyl-CoA ⇌ ATP + CoA + succinate  (mitochondrion)
   Genes: 114597 and (361071 or 362404)
   Evidence: PMID 2943604, 3956747, 9765291

22. RCR11674, EC 1.3.5.1
   FADH2 + fumarate ⇌ FAD + succinate  (mitochondrion)
   Genes: 157074 and 298596 and 363061 and 289217
   Evidence: PMID 6945861

23. RCR14481, EC 1.3.5.1
   fumarate + ubiquinol ⇌ succinate + ubiquinone  (mitochondrion)
   Genes: 157074 and 298596 and 363061 and 289217
   Evidence: PMID 2843227

24. RCR11072, EC 6.4.1.1
   ATP + H+ + HCO3- + pyruvate → ADP + OAA + Pi  (mitochondrion)
   Genes: 25104
   Evidence: PMID 12437512, 7918683, 6548474

25. RCR11087, EC 1.1.1.27
   H+ + NADH + pyruvate ⇌ L-lactate + NAD+  (mitochondrion)
   Genes: 24533 or 24534 or 29634 or 369018
   Evidence: PMID 12042361, 17045662, 7449128, 9927705, 18253497

26. RCR10282, EC 1.1.1.38, 1.1.1.40
   malate + NADP+ → CO2 + H+ + NADPH + pyruvate  (mitochondrion)
   Genes: 307270 or 361602
   Evidence: PMID 15989682, 16171388, 1935931, 4407365, 4778267, 7757881, 8106447

27. RCR11665, EC 4.2.1.2
   fumarate + H2O ⇌ malate  (mitochondrion)
   Genes: 24368
   Evidence: PMID 7287666

28. RCR11670, EC 4.1.-.-
   citrate → acetate + OAA  (mitochondrion)
   Genes: 306198
   Evidence: PMID 11741334

29. RCR10144, EC 6.2.1.1
   acetate + ATP + CoA → acetyl-CoA + AMP + PPi  (mitochondrion)
   Genes: 296259 or 314800
   Evidence: PMID 10843999, 11150295, 2884217, 4737256, 5995, 4326157

30. RCR10149, EC 1.2.1.4, 1.2.1.5
   acetaldehyde + H2O + NAD+ → acetate + H+ + NADH  (cytosol)
   Genes: 25375 or 266603 or 309147 or 688778
   Evidence: PMID 11790142, 2060039, 2549038, 4387261, 8155713, 8328987, 12616643

31. RCR10002, EC 6.2.1.1
   acetate + ATP + CoA → acetyl-CoA + AMP + PPi  (cytosol)
   Genes: 311569
   Evidence: PMID 10843999, 11150295, 2884217, 4737256, 5995, 12623130

32. RCR10465, EC 2.3.1.9
   acetoacetyl-CoA + CoA ⇌ 2 acetyl-CoA  (cytosol)
   Genes: 308100 or 365096
   Evidence: PMID 10064897, 10806397, 1121274, 11330060, 15733928, 1679347, 16927236, 17236799, 1735445, 1979337, 3194209, 6131897, 6378901, 7911016, 8241273

33. RCR11021, EC 6.2.1.1
   acetate + ATP → acetyl adenylate + PPi  (cytosol)
   Genes: 311569
   Evidence: PMID 10843999, 14086739, 238571, 2901103

34. RCR11020, EC 6.2.1.1
   acetyl adenylate + CoA → acetyl-CoA + AMP  (cytosol)
   Genes: 311569
   Evidence: PMID 10843999, 14086739, 238571, 2901103

35. RCR10152, EC 1.1.1.27
   2-hydroxybutyrate + NAD+ ⇌ 2-oxobutyrate + H+ + NADH  (cytosol)
   Genes: 24534 or 29634 or 691172 or 369018
   Evidence: PMID 10108, 21765

36. RCR10230, EC 2.7.2.3
   1,3-bisphospho-D-glycerate + ADP ⇌ 3-phospho-D-glycerate + ATP  (cytosol)
   Genes: 24644 or 316265 or 683007
   Evidence: PMID 367367, 4203909

37. RCR10444, EC 5.4.2.1, 5.4.2.4
   2-phospho-D-glycerate ⇌ 3-phospho-D-glycerate  (cytosol)
   Genes: 24959 or 24642 or 296973
   Evidence: PMID 2840859, 6322090, 9688259, 254224, 28245076, 28245077

38. RCR10277, EC 5.3.1.9
   beta-D-glucose-6-phosphate ⇌ glucose-6-phosphate  (cytosol)
   Genes: 292804

39. RCR10146, EC 5.4.2.2, 5.4.2.5, 5.4.2.6, 5.2.2.2
   glucose-1-phosphate ⇌ glucose-6-phosphate  (cytosol)
   Genes: 679990 or 24645 or 289632
   Evidence: PMID 600270, 4829444

40. RCR14185, EC 5.3.1.9
   fructose-6-phosphate ⇌ glucose-6-phosphate  (cytosol)
   Genes: 292804
   Evidence: PMID 2272676, 2843500, 19064002, 2241164, 8530082

41. RCR10285, EC 4.1.1.9
   malonyl-CoA → acetyl-CoA + CO2  (cytosol)
   Genes: 85239
   Evidence: PMID 101148, 10455107, 15003260, 4180063, 4731972, 5578610, 9869665

42. RCR10352, EC 4.2.1.3
   cis-aconitate + H2O ⇌ isocitrate  (mitochondrion)
   Genes: 50655 or 79250
   Evidence: PMID 15263083, 16511074

43. RCR10349, EC 1.1.1.41
   isocitrate + NAD+ → AKG + CO2 + H+ + NADH  (mitochondrion)
   Genes: 114096 or 94173 or 25179

44. RCR10353, EC 1.2.4.2
   AKG + lipoamide → CO2 + S-succinyldihydrolipoamide  (mitochondrion)
   Genes: 298942 and 299201 and (290566 or 360975)
   Evidence: PMID 10676873

45. RCR11664, EC 1.2.4.2
   AKG + thiamin-PP → 3-carboxy-1-hydroxypropyl-ThPP + CO2  (mitochondrion)
   Genes: 298942 and 299201 and (290566 or 360975)
   Evidence: PMID 10676873, 3207422

46. RCR11672, EC 1.2.4.2
   3-carboxy-1-hydroxypropyl-ThPP + lipoamide → S-succinyldihydrolipoamide + thiamin-PP  (mitochondrion)
   Genes: 298942 and 299201 and (290566 or 360975)
   Evidence: PMID 10676873

47. RCR11671, EC 1.2.4.2
   AKG + CoA + NAD+ → CO2 + H+ + NADH + succinyl-CoA  (mitochondrion)
   Genes: 298942 and 299201 and (290566 or 360975)
   Evidence: PMID 18004749, 18206986, 3207422

48. RCR10350, EC 1.1.1.42
   isocitrate + NADP+ → AKG + CO2 + H+ + NADPH  (mitochondrion)
   Genes: 24479 or 361596

49. RCR11668, EC 1.1.1.42
   H+ + NADPH + oxalosuccinate ⇌ isocitrate + NADP+  (mitochondrion)
   Genes: 24479 or 361596
   Evidence: PMID 10521434, 16489927, 9866202

50. RCR11669, EC 1.1.1.42
   H+ + NADH + oxalosuccinate ⇌ isocitrate + NAD+  (mitochondrion)
   Genes: 24479 or 361596
   Evidence: PMID 10521434, 16489927, 18484410, 9866202

51. RCR10354, EC 1.1.1.27
   glyoxalate + H2O + NAD+ → H+ + NADH + oxalate  (cytosol)
   Genes: 24534 or 29634 or 307858 or 691172 or 369018
   Evidence: PMID 12768081, 9038835, 9604807, 9783918

52. RCR10445, EC 3.6.1.7
   1,3-bisphospho-D-glycerate + H2O → 3-phospho-D-glycerate + Pi  (cytosol)
   Genes: 299203 or 364224

53. RCR10460, EC 6.2.1.17, 6.2.1.1, 3.1.2.2
   AMP + PPi + propanoyl-CoA ⇌ ATP + CoA + propanoate  (cytosol)
   Genes: 311569 or 296259 or 314800
   Evidence: PMID 11013297, 10843999, 11150295, 1924964, 2009071, 7341659, 12623130

54. RCR11091, EC 6.2.1.1, 6.2.1.17
   ATP + propanoate ⇌ PPi + propinol adenylate  (cytosol)
   Genes: 311569 or 296259 or 314800
   Evidence: PMID 10843999, 1924964, 2009071, 2884217, 7341659

55. RCR11090, EC 6.2.1.17, 6.2.1.1
   AMP + propanoyl-CoA ⇌ CoA + propinol adenylate  (cytosol)
   Genes: 311569 or 296259 or 314800
   Evidence: PMID 10843999, 1924964, 2009071, 2884217, 7341659

56. RCR10461, EC 1.2.7.2
   2-oxobutyrate + CoA + NAD+ → CO2 + H+ + NADH + propanoyl-CoA  (mitochondrion)
   Evidence: PMID 2649080, 283398, 3718468, 9381974

57. RCR11088, EC 1.3.99.3
   FAD + propanoyl-CoA ⇌ acrylyl-CoA + FADH2  (mitochondrion)
   Genes: 24158 or 64304 or 315973 or 25618 or 294973 or 367196 or 304500
   Evidence: PMID 12359132, 12359260, 15560374, 2565344, 3035565, 7698750, 8276399

58. RCR14211, EC 6.2.1.17
   AMP + PPi + propanoyl-CoA ⇌ ATP + CoA + propanoate  (mitochondrion)
   Genes: 311569 or 296259 or 314800
   Evidence: PMID 10843999, 11150295, 1924964, 2009071, 7341659

59. RCR14213, EC 6.2.1.1, 6.2.1.17
   ATP + propanoate ⇌ PPi + propinol adenylate  (mitochondrion)
   Genes: 311569 or 296259 or 314800
   Evidence: PMID 10843999, 1924964, 2009071, 2884217, 7341659

60. RCR10464, EC 3.1.2.4
   3-hydroxypropionyl-CoA + H2O → CoA + hydracrylate  (mitochondrion)
   Genes: 301384
   Evidence: PMID 10989434, 8188708, 8824301

61. RCR10463, EC 1.1.1.59
   hydracrylate + NAD+ → 3-oxopropanoate + H+ + NADH  (mitochondrion)
   Genes: 298298
   Evidence: PMID 13672942

62. RCR10462, EC 1.2.1.18, 1.2.1.27
   3-oxopropanoate + CoA + NAD+ → acetyl-CoA + CO2 + H+ + NADH  (mitochondrion)
   Genes: 81708
   Evidence: PMID 10989432, 1527093, 2768248, 4285894

63. RCR10466, EC 6.2.1.16
   acetoacetate + ATP + CoA → acetoacetyl-CoA + AMP + PPi  (cytosol)
   Genes: 65984
   Evidence: PMID 4073493, 12623130

64. RCR10467, EC 1.1.1.30
   (R)-3-hydroxybutanoate + NAD+ ⇌ acetoacetate + H+ + NADH  (mitochondrion)
   Genes: 117099 or 295458
   Evidence: PMID 1639787, 3355176, 3705199, 475768, 719045, 7686368, 8608144, 8679568

65. RCR10601, EC 1.1.1.42
   oxalosuccinate → AKG + CO2  (cytosol)
   Genes: 24479 or 361596
   Evidence: PMID 16489927, 9866202

66. RCR10602, EC 1.1.1.42
   oxalosuccinate → AKG + CO2  (compartment p)
   Genes: 24479 or 361596
   Evidence: PMID 16489927, 9866202

67. RCR10603, EC 2.3.3.8
   ATP + citrate + CoA → acetyl-CoA + ADP + OAA + Pi  (cytosol)
   Genes: 24159
   Evidence: PMID 1371749, 7417478, 2295639

68. RCR10283, EC 4.1.1.32
   GTP + OAA → CO2 + GDP + PEP  (cytosol)
   Genes: 362282
   Evidence: PMID 11851336, 14505680, 728402, 8325643, 8645161, 17211624, 17888579, 17888580

69. RCR10276, EC 2.7.1.40
   ADP + PEP → ATP + pyruvate  (cytosol)
   Genes: 25630 or 24651 or 114245 or 362605 or 100364062
   Evidence: PMID 1009117, 7154942

70. RCR10443, EC 4.2.1.11
   2-phospho-D-glycerate ⇌ H2O + PEP  (cytosol)
   Genes: 24333 or 24334 or 25438 or 100911625
   Evidence: PMID 3536714, 7357031, 5939, 6626557

71. RCR11073, EC 2.7.1.40
   CDP + PEP → CTP + pyruvate  (cytosol)
   Genes: 25630 or 24651 or 100364062
   Evidence: PMID 1009117, 7154942

72. RCR10604, EC 1.1.1.42
   H+ + NADPH + oxalosuccinate ⇌ isocitrate + NADP+  (compartment p)
   Genes: 24479 or 361596
   Evidence: PMID 10521434, 16489927, 9866202

73. RCR11022, EC 1.2.1.5
   acetaldehyde + H2O + NADP+ → acetate + H+ + NADPH  (cytosol)
   Genes: 25375 or 266603 or 309147 or 688778
   Evidence: PMID 16411662, 2060039, 7779080, 8155713, 8605195, 9228057, 12616643

74. RCR11023, EC 1.2.1.3
   acetaldehyde + H2O + NAD+ → acetate + H+ + NADH  (mitochondrion)
   Genes: 291450 or 29539 or 64040 or 65183 or 298079
   Evidence: PMID 18983992, 18983993, 19382904, 19382905

75. RCR11025, EC 5.4.2.1, 5.4.2.4
   1,3-bisphospho-D-glycerate → 2,3-bisphospho-D-glycerate  (cytosol)
   Genes: 24959 or 24642 or 296973

76. RCR11026, EC 3.1.3.13
   2,3-bisphospho-D-glycerate + H2O → 3-phospho-D-glycerate + Pi  (cytosol)
   Genes: 296973
   Evidence: PMID 15949708, 17052986

77. RCR11027, EC 1.2.1.12
   1,3-bisphospho-D-glycerate + H+ + NADH ⇌ GAP + NAD+ + Pi  (cytosol)
   Genes: 24383 or 66020
   Evidence: PMID 12027953, 14993695, 3370218, 7144574, 10714828

78. RCR14183, EC 4.1.2.13
   DHAP + GAP ⇌ fructose-1,6-bisphosphate  (cytosol)
   Genes: 24189 or 24191 or 24190 or 299052
   Evidence: PMID 10641038, 10797566, 12417303, 12676688, 1392515, 2752067, 12626877, 6765112

79. RCR14186, EC 5.3.1.1
   DHAP ⇌ GAP  (cytosol)
   Genes: 100911515 or 24849
   Evidence: PMID 1168838, 15262334, 15522269, 1959537, 2339591, 18456264, 18840520, 2579079, 999837

80. RCR11081, EC 1.2.1.3
   H2O + lactaldehyde + NAD+ → H+ + L-lactate + NADH  (mitochondrion)
   Genes: 291450 or 29539 or 64040 or 65183 or 298079

81. RCR11089, EC 4.1.1.9
   malonyl-CoA → acetyl-CoA + CO2  (mitochondrion)
   Genes: 85239
   Evidence: PMID 101148, 10455107, 15003260, 4180063, 4731972, 5578610, 9869665

82. RCR11094
   H+ + malonyl-CoA + NADPH ⇌ H2O + NADP+ + 3-oxopropionyl-CoA  (mitochondrion)

83. RCR11095, EC 1.1.1.-
   3-hydroxypropionyl-CoA + NADP+ ⇌ H+ + NADPH + 3-oxopropionyl-CoA  (mitochondrion)

84. RCR11098, EC 1.3.99.3
   butyryl-CoA + FAD → crotonyl-CoA + FADH2  (mitochondrion)
   Genes: 24158 or 64304 or 315973 or 25618 or 294973 or 367196 or 304500
   Evidence: PMID 13295225, 3597357, 2565344

85. RCR11659, EC 1.1.1.42
   oxalosuccinate → AKG + CO2  (mitochondrion)
   Genes: 24479 or 361596
   Evidence: PMID 16489927, 9866202

86. RCR11666, EC 1.1.1.79, 1.1.1.81
   H+ + hydroxypyruvate + NADPH → glycerate + NADP+  (cytosol)
   Genes: 680021
   Evidence: PMID 2689175, 4835376, 8120891, 9463747

87. RCR11681
   ATP + glycerate → 2-phospho-D-glycerate + ADP  (cytosol)

88. RCR11675, EC 2.7.1.3
   ATP + D-xylulose → ADP + D-xylulose-1-phosphate  (cytosol)
   Genes: 25659

89. RCR14483, EC 4.1.2.13
   D-xylulose-1-phosphate ⇌ DHAP + glycolaldehyde  (cytosol)
   Genes: 24189 or 24191 or 24190 or 299052

90. RCR14182, EC 4.1.2.13
   DHAP + erythrose-4-phosphate → sedoheptulose-1,7-bisphosphate  (cytosol)
   Genes: 24189 or 24191 or 24190 or 299052
   Evidence: PMID 10214945, 2198022, 4052378, 4084320, 6952783

91. RCR14210
   DHAP → methylglyoxal + Pi  (cytosol)
   Genes: 361215
   Evidence: PMID 1537826, 16037240, 8853285

92. RCR11024, EC 1.2.1.49
   H2O + methylglyoxal + NADP+ → H+ + NADPH + pyruvate  (cytosol)
   Genes: 291403
   Evidence: PMID 20958, 4383524, 4391087, 6014, 7107625, 7107626, 7144586, 7763257, 7993370

93. RCR11066, EC 4.4.1.5
   GSH + methylglyoxal → (R)-S-lactoylglutathione  (cytosol)
   Genes: 294320 or 363644

94. RCR10284, EC 1.1.1.1
   (R)-S-lactoylglutathione + H+ + NADH ⇌ D-lactaldehyde + GSH + NAD+  (cytosol)
   Genes: 100145871 or 171178 or 362474 or 310903 or 29646 or 24172

95. RCR11080, EC 1.2.1.3
   D-lactaldehyde + H2O + NAD+ → D-lactate + H+ + NADH  (cytosol)
   Genes: 291450 or 29539 or 64040 or 65183 or 298079

96. RCR21043, EC 1.1.2.4
   D-lactate [cytosol] + 2 ferricytochrome C [mitochondrion] → 2 ferrocytochrome C [mitochondrion] + 2 H+ [cytosol] + pyruvate [cytosol]
   Genes: 307858 or 363629

97. RCR11069, EC 3.1.2.6
   (R)-S-lactoylglutathione + H2O → D-lactate + GSH  (cytosol)
   Genes: 24439 or 302995

98. RCR11067, EC 1.1.1.21
   H+ + methylglyoxal + NADH → lactaldehyde + NAD+  (cytosol)
   Genes: 24192 or 296972 or 286921

99. RCR11079, EC 1.2.1.4, 1.2.1.5
   H2O + lactaldehyde + NAD+ → H+ + L-lactate + NADH  (cytosol)
   Genes: 25375 or 291450 or 64040 or 65183 or 266603 or 309147 or 688778

100. RCR11677, EC 1.2.1.4, 1.2.1.5
   glycolaldehyde + H2O + NAD+ → glycolate + H+ + NADH  (cytosol)
   Genes: 25375 or 291450 or 64040 or 65183 or 266603 or 309147 or 688778
   Evidence: PMID 11434452

101. RCR11678
   hydroxypyruvate → CO2 + glycolaldehyde  (mitochondrion)

102. RCR11679, EC 1.2.1.3
   glycolaldehyde + H2O + NAD+ → glycolate + H+ + NADH  (mitochondrion)
   Genes: 291450 or 29539 or 64040 or 65183 or 298079
   Evidence: PMID 11434452, 9038835

103. RCR11682, EC 1.1.1.79, 1.1.1.81
   H+ + hydroxypyruvate + NADH → glycerate + NAD+  (cytosol)
   Genes: 680021

104. RCR14188, EC 5.3.1.9
   beta-D-glucose-6-phosphate ⇌ fructose-6-phosphate  (cytosol)
   Genes: 292804

105. RCR14180, EC 2.7.1.11
   ATP + fructose-6-phosphate → ADP + fructose-1,6-bisphosphate  (cytosol)
   Genes: 60416 or 25741 or 65152 or 309681
   Evidence: PMID 12049998, 5667967

106. RCR14181, EC 2.7.1.11
   fructose-6-phosphate + UTP → fructose-1,6-bisphosphate + UDP  (cytosol)
   Genes: 60416 or 25741 or 65152 or 309681
   Evidence: PMID 11945275, 4276999

107. RCR14189, EC 1.1.1.22
   H2O + 2 NAD+ + UDP-glucose → 2 H+ + 2 NADH + UDP-glucuronate  (cytosol)
   Genes: 83472
   Evidence: PMID 9737970, 9850599, 9296457

108. RCR14192, EC 2.4.1.11
   UDP-glucose → UDP + glycogen  (cytosol)
   Genes: 192280 or 309513 or 690987 or 25623 or 100910671

109. RCR14212, EC 4.1.1.9
   malonyl-CoA → acetyl-CoA + CO2  (compartment p)
   Genes: 85239
   Evidence: PMID 101148, 10455107, 15003260, 4180063, 4731972, 5578610, 9869665

110. RCR11099, EC 2.3.3.10
   acetoacetyl-CoA + acetyl-CoA + H2O → CoA + HMG-CoA  (compartment p)
   Genes: 24450 or 29637
   Evidence: PMID 11087424, 11108725, 1358203, 7893153

111. RCR10145, EC 2.7.1.1, 2.7.1.2, 2.7.1.147
   ATP + glucose → ADP + glucose-6-phosphate  (cytosol)
   Genes: 24385 or 25059 or 25060 or 25058 or 315722 or 100364027
   Evidence: PMID 16906315, 7061426, 7150652, 8717435

112. RCR11032, EC 2.4.1.18
   glycogenin G11 → glycogenin G4G7  (cytosol)
   Genes: 288333
   Evidence: PMID 12133002, 4475632, 5810070, 8463281

113. RCR11033, EC 2.4.1.1
   glycogenin G4G7 + 3 Pi → 3 glucose-1-phosphate + glycogenin G4G4  (cytosol)
   Genes: 25739 or 64035 or 24701
   Evidence: PMID 12133002, 4475632, 5810070, 3346228

114. RCR11034, EC 2.4.1.25
   glycogenin G4G4 → glycogenin G7G1  (cytosol)
   Genes: 362029
   Evidence: PMID 12133002, 4475632, 5810070

115. RCR11035, EC 3.2.1.33
   glycogenin G7G1 + H2O → glucose + glycogenin G7  (cytosol)
   Genes: 362029
   Evidence: PMID 12133002, 4475632, 5810070

116. RCR11036, EC 2.4.1.1
   glycogenin G7 + 7 Pi → 7 glucose-1-phosphate + glycogenin  (cytosol)
   Genes: 25739 or 64035 or 24701
   Evidence: PMID 12133002, 4475632, 5810070

117. RCR14190, EC 2.4.1.186
   glycogenin + 8 UDP-glucose → glycogenin G8 + 8 UDP  (cytosol)
   Genes: 81675
   Evidence: PMID 12133002, 4475632, 5810070

118. RCR14191, EC 2.4.1.11
   glycogenin G8 + 3 UDP-glucose → glycogenin G11 + 3 UDP  (cytosol)
   Genes: 690987 or 81675 or 25623
   Evidence: PMID 12133002, 4475632, 5810070

119. RCR11651, EC 6.2.1.5
   CoA + GTP + itaconate ⇌ GDP + itaconyl-CoA + Pi  (mitochondrion)
   Genes: 114597 and (361071 or 362404)
   Evidence: PMID 13783048

120. RCR11652, EC 6.2.1.5
   ADP + itaconyl-CoA + Pi ⇌ ATP + CoA + itaconate  (mitochondrion)
   Genes: 114597 and (361071 or 362404)
   Evidence: PMID 13783048

121. RCR11654, EC 6.2.1.5
   ADP + mesaconyl-CoA + Pi ⇌ ATP + CoA + mesaconate  (mitochondrion)
   Genes: 114597 and (361071 or 362404)
   Evidence: PMID 13783048

122. RCR11655, EC 6.2.1.5
   CoA + GTP + mesaconate ⇌ GDP + mesaconyl-CoA + Pi  (mitochondrion)
   Genes: 114597 and (361071 or 362404)
   Evidence: PMID 13783048